1196167.3 (emmamglass/PATHGENN): Folate biosynthesis
Organism: Listeria monocytogenes serotype 1/2a str. 10-4754
14 reactions and 11 genes.
The model file names no subsystems; reactions are grouped by the subsystem or pathway that their identifiers have in BiGG, VMH, KEGG or MetaCyc, so a group may be only a fragment of its pathway.
Identifiers like lmn:LM5578_0109 are KEGG genes, often of other species, which seem to stand in for this genome's matching genes.

1. Aminodeoxychorismate Synthase, EC 2.6.1.85
   Chorismate + L-Glutamine <-> ADC + L-Glutamate  (cytosol)
   Genes: lmn:LM5578_0109 or hco:LOKO_02855

2. 7,8-dihydrofolate synthetase, EC 6.3.2.12, 6.3.2.17
   Dihydropteroate + ATP + L-Glutamate -> ADP + Phosphate + H+ + Dihydrofolate  (cytosol)
   Genes: lmn:LM5578_1697

3. Aminodeoxychorismate Lyase, EC 4.1.3.38
   ADC -> ABEE + Pyruvate + H+  (cytosol)
   Genes: lmn:LM5578_0109

4. (2-amino-4-hydroxy-7,8-dihydropteridin-6-yl)methyl-diphosphate:4-aminobenzoate 2-amino-4-hydroxydihydropteridine-6-methenyltransferase, EC 2.5.1.15
   ABEE + 2-Amino-4-hydroxy-6-hydroxymethyl-7-8-dihydropteridinediphosphate -> PPi + Dihydropteroate  (cytosol)
   Genes: lmo:lmo0224

5. 2-Amino-4-hydroxy-6-hydroxymethyl-7,8-dihydropteridine:4-, EC 2.5.1.15
   ABEE + 6-hydroxymethyl dihydropterin <-> H2O + Dihydropteroate  (cytosol)
   Genes: lmo:lmo0224

6. Gtp 8,9-Hydrolase, EC 3.5.4.16
   H2O + GTP -> Formamidopyrimidine nucleoside triphosphate + H+  (cytosol)
   Genes: fmo:C4N19_01830 or lmo:lmo1933

7. Formamidopyrimidine Nucleoside Triphosphate Amidohydrolase, EC 3.5.4.16
   H2O + Formamidopyrimidine nucleoside triphosphate <-> 2,5-Diaminopyrimidine nucleoside triphosphate + Formate + H+  (cytosol)
   Genes: fmo:C4N19_01830 or lmo:lmo1933

8. 2,5-Diaminopyrimidine Nucleoside Triphosphate Mutase, EC 3.5.4.16
   2,5-Diaminopyrimidine nucleoside triphosphate <-> 2,5-Diamino-6-(5'-triphosphoryl-3',4'-trihydroxy-2'-oxopentyl)- amino-4-oxopyrimidine  (cytosol)
   Genes: fmo:C4N19_01830 or lmo:lmo1933

9. 2-Amino-4-Hydroxy-6-(Erythro-1,2,3-Trihydroxypropyl) Dihydropteridine Triphosphate Hydrolase, EC 3.5.4.16
   2,5-Diamino-6-(5'-triphosphoryl-3',4'-trihydroxy-2'-oxopentyl)- amino-4-oxopyrimidine -> H2O + 7,8-Dihydroneopterin 3'-triphosphate  (cytosol)
   Genes: fmo:C4N19_01830 or lmo:lmo1933

10. Dihydroneopterin triphosphate pyrophosphatase, EC 3.6.1.-, 3.6.1.67
   7,8-Dihydroneopterin 3'-triphosphate + H2O -> Dihydroneopterin phosphate + PPi + H+  (cytosol)
   Genes: salv:SALWKB2_0811

11. 2-Amino-4-Hydroxy-6-(Erythro-1,2,3-Trihydroxypropyl) Dihydropteridine Triphosphate Phosphohydrolase (Alkaline Optimum), EC 3.1.3.1
   3 H2O + 7,8-Dihydroneopterin 3'-triphosphate -> 3 Phosphate + 2 H+ + Dihydroneopterin  (cytosol)
   Genes: llm:llmg_1854

12. Dihydroneopterin Aldolase, EC 4.1.2.25
   Dihydroneopterin <-> Glycolaldehyde + 6-hydroxymethyl dihydropterin  (cytosol)
   Genes: lmo:lmo0225

13. 2-amino-4-hydroxy-6-hydroxymethyldihydropteridine diphosphokinase, EC 2.7.6.3
   6-hydroxymethyl dihydropterin + ATP <-> 2-Amino-4-hydroxy-6-hydroxymethyl-7-8-dihydropteridinediphosphate + AMP + 2 H+  (cytosol)
   Genes: lmo:lmo0226

14. Molybdenum Cofactor Biosynthesis Protein 1, EC 4.1.99.18
   H2O + GTP -> 8-amino-2,12,12-trihydroxy-4,4a,5a,6,9,10,11,11a,12,12a-decahydro-[1,3,2]dioxaphosphinino[4',5':5,6]pyrano[3,2-g]pteridine 2-oxide + PPi + H+  (cytosol)
   Genes: lmo:lmo1047

Genes: lmn:LM5578_0109, hco:LOKO_02855, lmo:lmo0226, lmn:LM5578_1697, salv:SALWKB2_0811, fmo:C4N19_01830, lmo:lmo1933, lmo:lmo1047, lmo:lmo0225, llm:llmg_1854, lmo:lmo0224